Path2Models BMID000000140725: Pantothenate and CoA biosynthesis
Organism: Rickettsia typhi (strain ATCC VR-144 / Wilmington)
3 reactions and 3 genes.
The model assigns no subsystems; reactions are grouped by the KEGG pathway of their KEGG reaction, so a group may be only a fragment of its pathway. Arrows are two-way because the pipeline did not curate directions.

reaction | equation | compartment | EC | gene rule | PMID
L-Valine:2-oxoglutarate aminotransferase | 3-methyl-2-oxobutanoate + L-glutamate ⇌ L-valine zwitterion + 2-oxoglutarate | intracellular | 2.6.1.42, 2.6.1.6 | RT0414 | -
ATP:dephospho-CoA 3'-phosphotransferase | H(+) + CoA + ADP ⇌ ATP + 3'-dephospho-CoA(2-) | intracellular | 2.7.1.24 | RT0717 | -
CoA:apo-[acyl-carrier-protein] pantetheinephosphotransferase | CoA + apo-[acyl-carrier protein] ⇌ adenosine 3',5'-bisphosphate + holo-[acyl-carrier protein] | intracellular | 2.7.8.-, 2.7.8.7 | RT0566 | -